A KEGG organism pathway
Organism: Asparagus officinalis (garden asparagus) (Eukaryotes > Plants > Monocots > Asparagus family)
The steps and any description are KEGG's general ones. This genome's genes are matched to them by orthology.
Only part of this genome's gene assignments is listed here.

Reaction sequence 1:
Step 1: CO2 + D-Ribulose 1,5-bisphosphate => 3-Phospho-D-glycerate. D-Ribulose 1,5-bisphosphate + CO2 + H2O <=> 2 3-Phospho-D-glycerate (R00024, EC 4.1.1.39). Catalysed by ribulose-bisphosphate carboxylase large chain: 109843887, rbcL (33018184); ribulose-bisphosphate carboxylase small chain: 109829156, 109829157, 109840441.
Step 2: 3-Phospho-D-glycerate <=> 3-Phospho-D-glyceroyl phosphate. ATP + 3-Phospho-D-glycerate <=> ADP + 3-Phospho-D-glyceroyl phosphate (R01512, EC 2.7.2.3). Catalysed by phosphoglycerate kinase: 109833406, 109833408, 109837488, 109849463.
Step 3: 3-Phospho-D-glyceroyl phosphate <=> D-Glyceraldehyde 3-phosphate. D-Glyceraldehyde 3-phosphate + Orthophosphate + NAD+ <=> 3-Phospho-D-glyceroyl phosphate + NADH + H+ (R01061, EC 1.2.1.12). Catalysed by glyceraldehyde 3-phosphate dehydrogenase (phosphorylating): 109821548, 109823751, 109826965, 109830525, 109831191, 109836660, 109845060. Alternatively: D-Glyceraldehyde 3-phosphate + Orthophosphate + NADP+ <=> 3-Phospho-D-glyceroyl phosphate + NADPH + H+ (R01063, EC 1.2.1.13). Catalysed by glyceraldehyde-3-phosphate dehydrogenase (NADP+) (phosphorylating): 109823666, 109836656.
Step 4: D-Glyceraldehyde 3-phosphate <=> Glycerone phosphate (R01015, EC 5.3.1.1). Catalysed by triosephosphate isomerase (TIM): 109820233, 109842759, 109848221, 109851488.
Step 5: D-Glyceraldehyde 3-phosphate + Glycerone phosphate <=> D-Fructose 1,6-bisphosphate. D-Fructose 1,6-bisphosphate <=> Glycerone phosphate + D-Glyceraldehyde 3-phosphate (R01068, EC 4.1.2.13). Catalysed by fructose-bisphosphate aldolase, class I: 109823730, 109825024, 109829034, 109830359, 109836704, 109844572, 109844929.
Step 6: D-Fructose 1,6-bisphosphate => D-Fructose 6-phosphate. D-Fructose 1,6-bisphosphate + H2O <=> D-Fructose 6-phosphate + Orthophosphate (R00762, EC 3.1.3.11). Catalysed by fructose-1,6-bisphosphatase I: 109821963, 109836888, 109844384, 109848878.
Step 7: D-Fructose 6-phosphate + D-Glyceraldehyde 3-phosphate <=> D-Erythrose 4-phosphate + D-Xylulose 5-phosphate (R01067, EC 2.2.1.1). Catalysed by transketolase: 109825171, 109837094, 109847199.
Step 8: D-Erythrose 4-phosphate + Glycerone phosphate => Sedoheptulose 1,7-bisphosphate. Sedoheptulose 1,7-bisphosphate <=> Glycerone phosphate + D-Erythrose 4-phosphate (R01829, EC 4.1.2.13). Catalysed by fructose-bisphosphate aldolase, class I: 109823730, 109825024, 109829034, 109830359, 109836704, 109844572, 109844929.
Step 9: From the product of step 7: D-Erythrose 4-phosphate + D-Fructose 6-phosphate <=> Sedoheptulose 7-phosphate + D-Glyceraldehyde 3-phosphate. Sedoheptulose 7-phosphate + D-Glyceraldehyde 3-phosphate <=> D-Erythrose 4-phosphate + D-Fructose 6-phosphate (R08575, EC 2.2.1.2). Catalysed by transaldolase: 109824239, 109825390, 109831487.
Step 10: From the product of step 8: Sedoheptulose 1,7-bisphosphate => Sedoheptulose 7-phosphate. Sedoheptulose 1,7-bisphosphate + H2O <=> Sedoheptulose 7-phosphate + Orthophosphate (R01845, EC 3.1.3.37). Catalysed by sedoheptulose-bisphosphatase: 109827831, 109848061.
Step 11: Sedoheptulose 7-phosphate + D-Glyceraldehyde 3-phosphate <=> D-Ribose 5-phosphate + D-Xylulose 5-phosphate (R01641, EC 2.2.1.1). Catalysed by transketolase: 109825171, 109837094, 109847199.
Step 12: D-Ribose 5-phosphate <=> D-Ribulose 5-phosphate (R01056, EC 5.3.1.6). Catalysed by ribose 5-phosphate isomerase A: 109833008, 109833071, 109851386.
Step 13: From the product of step 11: D-Xylulose 5-phosphate <=> D-Ribulose 5-phosphate. D-Ribulose 5-phosphate <=> D-Xylulose 5-phosphate (R01529, EC 5.1.3.1). Catalysed by ribulose-phosphate 3-epimerase: 109833913, 109837216, 109848060.
Step 14: D-Ribulose 5-phosphate => D-Ribulose 1,5-bisphosphate. ATP + D-Ribulose 5-phosphate <=> ADP + D-Ribulose 1,5-bisphosphate (R01523, EC 2.7.1.19). Catalysed by phosphoribulokinase: 109836982.

Reaction sequence 2:
Step 1: D-Ribulose 1,5-bisphosphate => 2-Phosphoglycolate + 3-Phospho-D-glycerate. D-Ribulose 1,5-bisphosphate + Oxygen <=> 3-Phospho-D-glycerate + 2-Phosphoglycolate (R03140, EC 4.1.1.39). Catalysed by ribulose-bisphosphate carboxylase large chain: 109843887, rbcL; ribulose-bisphosphate carboxylase small chain: 109829156, 109829157, 109840441.
Step 2: 2-Phosphoglycolate => Glycolate. 2-Phosphoglycolate + H2O <=> Glycolate + Orthophosphate (R01334, EC 3.1.3.18). Catalysed by phosphoglycolate phosphatase: 109824504, 109830563.
Step 3: Glycolate + Oxygen <=> Glyoxylate + Hydrogen peroxide (R00475, EC 1.1.3.15). Catalysed by (S)-2-hydroxy-acid oxidase: 109845021, 109848210, 109848597, 109848969.
Step 4: Hydrogen peroxide => Oxygen. 2 Hydrogen peroxide <=> Oxygen + 2 H2O (R00009, EC 1.11.1.6). Catalysed by catalase: 109824991, 109837240, 109847389.
Step 5: From the product of step 3: Glyoxylate + L-Glutamate => 2-Oxoglutarate + Glycine. Glycine + 2-Oxoglutarate <=> Glyoxylate + L-Glutamate (R00372, EC 2.6.1.4, 2.6.1.44). Catalysed by alanine-glyoxylate transaminase / (R)-3-amino-2-methylpropionate-pyruvate transaminase: 109819957, 109833902, 109850512; alanine-glyoxylate transaminase / serine-glyoxylate transaminase / serine-pyruvate transaminase: 109834444; glutamate--glyoxylate aminotransferase: 109833434.
  Alternative to step 5: Glyoxylate => Glycine. L-Alanine + Glyoxylate <=> Pyruvate + Glycine (R00369, EC 2.6.1.44). Catalysed by alanine-glyoxylate transaminase / (R)-3-amino-2-methylpropionate-pyruvate transaminase: 109819957, 109833902, 109850512; alanine-glyoxylate transaminase / serine-glyoxylate transaminase / serine-pyruvate transaminase: 109834444; glutamate--glyoxylate aminotransferase: 109833434.
Step 6: Glycine => L-Serine. 5,10-Methylenetetrahydrofolate + Glycine + H2O <=> Tetrahydrofolate + L-Serine (R00945, EC 2.1.2.1). Catalysed by glycine hydroxymethyltransferase: 109819602, 109823616, 109823664, 109826783, 109830315, 109831518, 109844339.
Step 7: L-Serine + Glyoxylate <=> Hydroxypyruvate + Glycine (R00588, EC 2.6.1.45). Catalysed by alanine-glyoxylate transaminase / serine-glyoxylate transaminase / serine-pyruvate transaminase: 109834444.
Step 8: Hydroxypyruvate => D-Glycerate. D-Glycerate + NAD+ <=> Hydroxypyruvate + NADH + H+ (R01388, EC 1.1.1.29, 1.1.1.81). Catalysed by glycerate dehydrogenase: 109837681; glyoxylate/hydroxypyruvate reductase: 109838946. Alternatively: D-Glycerate + NADP+ <=> Hydroxypyruvate + NADPH + H+ (R01392, EC 1.1.1.79, 1.1.1.81). Catalysed by glyoxylate/hydroxypyruvate reductase: 109838946; glyoxylate/succinic semialdehyde reductase: 109822457, 109827271.
Step 9: D-Glycerate => 3-Phospho-D-glycerate. ATP + D-Glycerate <=> ADP + 3-Phospho-D-glycerate (R01514, EC 2.7.1.31). Catalysed by D-glycerate 3-kinase: 109822239.
Step 10: From the product of step 7: Glycine => Ammonia. Glycine + Tetrahydrofolate + NAD+ <=> 5,10-Methylenetetrahydrofolate + Ammonia + CO2 + NADH + H+ (R01221, EC 1.4.1.27). Catalysed by glycine cleavage system P protein (glycine dehydrogenase): 109822299; dihydrolipoyl dehydrogenase: 109822343, 109831458, 109848592; glycine cleavage system T protein (aminomethyltransferase): 109844894; glycine cleavage system H protein: 109822323, 109845495.

Reaction sequence 3:
Step 1: beta-D-Glucose 6-phosphate => D-Glucono-1,5-lactone 6-phosphate. beta-D-Glucose 6-phosphate + NADP+ <=> D-Glucono-1,5-lactone 6-phosphate + NADPH + H+ (R02736, EC 1.1.1.363, 1.1.1.49). Catalysed by glucose-6-phosphate 1-dehydrogenase: 109830513, 109834371, 109836144, 109837320, 109851040. Alternatively: beta-D-Glucose 6-phosphate + NAD+ <=> D-Glucono-1,5-lactone 6-phosphate + NADH + H+ (R10907, EC 1.1.1.363). Catalysed by glucose-6-phosphate 1-dehydrogenase: 109830513, 109834371, 109836144, 109837320, 109851040.
Step 2: D-Glucono-1,5-lactone 6-phosphate => 6-Phospho-D-gluconate. D-Glucono-1,5-lactone 6-phosphate + H2O <=> 6-Phospho-D-gluconate (R02035, EC 3.1.1.31). Catalysed by 6-phosphogluconolactonase: 109822581, 109839553, 109851564.
Step 3: 6-Phospho-D-gluconate => D-Ribulose 5-phosphate. 6-Phospho-D-gluconate + NADP+ <=> D-Ribulose 5-phosphate + CO2 + NADPH + H+ (R01528, EC 1.1.1.44). Catalysed by 6-phosphogluconate dehydrogenase: 109825349, 109830565, 109836987. Alternatively: 6-Phospho-D-gluconate + NAD+ <=> D-Ribulose 5-phosphate + CO2 + NADH + H+ (R10221, EC 1.1.1.343). Catalysed by 6-phosphogluconate dehydrogenase: 109825349, 109830565, 109836987.
Step 4: D-Ribulose 5-phosphate <=> D-Xylulose 5-phosphate. Reaction R01529 (109833913, 109837216, 109848060), as in step 13 of reaction sequence 1.
Step 5: From the product of step 3: D-Ribulose 5-phosphate <=> D-Ribose 5-phosphate. Reaction R01056 (109833008, 109833071, 109851386), as in step 12 of reaction sequence 1.
Step 6: D-Ribose 5-phosphate + D-Xylulose 5-phosphate <=> Sedoheptulose 7-phosphate + D-Glyceraldehyde 3-phosphate. Reaction R01641 (109825171, 109837094, 109847199), as in step 11 of reaction sequence 1.
Step 7: Sedoheptulose 7-phosphate + D-Glyceraldehyde 3-phosphate <=> D-Erythrose 4-phosphate + D-Fructose 6-phosphate. Reaction R08575 (109824239, 109825390, 109831487), as in step 9 of reaction sequence 1.
Step 8: D-Erythrose 4-phosphate + D-Xylulose 5-phosphate <=> D-Fructose 6-phosphate + D-Glyceraldehyde 3-phosphate. Reaction R01067 (109825171, 109837094, 109847199), as in step 7 of reaction sequence 1.
Step 9: D-Fructose 6-phosphate <=> alpha-D-Glucose 6-phosphate. alpha-D-Glucose 6-phosphate <=> D-Fructose 6-phosphate (R13199, EC 5.3.1.9). Catalysed by glucose-6-phosphate isomerase: 109832829, 109833119.
Step 10: alpha-D-Glucose 6-phosphate <=> beta-D-Glucose 6-phosphate (R02739, EC 5.3.1.9). Catalysed by glucose-6-phosphate isomerase: 109832829, 109833119.

Reaction sequence 4:
Step 1: alpha-D-Glucose => alpha-D-Glucose 6-phosphate. ATP + alpha-D-Glucose <=> ADP + alpha-D-Glucose 6-phosphate (R01786, EC 2.7.1.1). Catalysed by hexokinase: 109827958, 109828255, 109833147, 109836738, 109840627, 109843425, 109847080, 109848950.
Step 2: alpha-D-Glucose 6-phosphate <=> D-Fructose 6-phosphate. Reaction R13199 (109832829, 109833119), as in step 9 of reaction sequence 3.
Step 3: D-Fructose 6-phosphate => D-Fructose 1,6-bisphosphate. ATP + D-Fructose 6-phosphate <=> ADP + D-Fructose 1,6-bisphosphate (R00756, EC 2.7.1.11). Catalysed by 6-phosphofructokinase 1: 109820760, 109826803, 109840191, 109840616, 109847172, 109849124.
Step 4: D-Fructose 1,6-bisphosphate <=> Glycerone phosphate + D-Glyceraldehyde 3-phosphate. Reaction R01068 (109823730, 109825024, 109829034, 109830359, 109836704, 109844572, 109844929), as in step 5 of reaction sequence 1.
Step 5: Glycerone phosphate <=> D-Glyceraldehyde 3-phosphate. Reaction R01015 (109820233, 109842759, 109848221, 109851488), as in step 4 of reaction sequence 1.
Step 6: D-Glyceraldehyde 3-phosphate <=> 3-Phospho-D-glyceroyl phosphate. Reaction R01061 (109821548, 109823751, 109826965, 109830525, 109831191, 109836660, 109845060), as in step 3 of reaction sequence 1. Alternatively: Reaction R01063 (109823666, 109836656), as in step 3 of reaction sequence 1.
Step 7: 3-Phospho-D-glyceroyl phosphate <=> 3-Phospho-D-glycerate. Reaction R01512 (109833406, 109833408, 109837488, 109849463), as in step 2 of reaction sequence 1.
Step 8: 3-Phospho-D-glycerate <=> 2-Phospho-D-glycerate. 2-Phospho-D-glycerate <=> 3-Phospho-D-glycerate (R01518, EC 5.4.2.11, 5.4.2.12). Catalysed by 2,3-bisphosphoglycerate-dependent phosphoglycerate mutase: 109828710, 109832677, 109833937; 2,3-bisphosphoglycerate-independent phosphoglycerate mutase: 109819613, 109831575, 109849847; 2,3-bisphosphoglycerate-dependent phosphoglycerate mutase: 109832858.
Step 9: 2-Phospho-D-glycerate <=> Phosphoenolpyruvate. 2-Phospho-D-glycerate <=> Phosphoenolpyruvate + H2O (R00658, EC 4.2.1.11). Catalysed by enolase 1/2/3: 109829793, 109841026, 109848800, 109848803.
Step 10: Phosphoenolpyruvate => Pyruvate. ATP + Pyruvate <=> ADP + Phosphoenolpyruvate (R00200, EC 2.7.1.40). Catalysed by pyruvate kinase: 109820096, 109822371, 109823968, 109825275, 109830452, 109833026, 109837460, 109840296, 109840767, 109845872, 109846023, 109847295, 109847770, 109849897.

Reaction sequence 5:
Step 1: Acetyl-CoA + Oxaloacetate <=> Citrate. Citrate + CoA <=> Acetyl-CoA + H2O + Oxaloacetate (R00351, EC 2.3.3.1). Catalysed by citrate synthase: 109820210, 109827078, 109829885.
Step 2: Citrate => Isocitrate. Citrate <=> cis-Aconitate + H2O (R01325, EC 4.2.1.3). Catalysed by aconitate hydratase: 109837744, 109850513. Then: Isocitrate <=> cis-Aconitate + H2O (R01900, EC 4.2.1.3). Catalysed by aconitate hydratase: 109837744, 109850513. Alternatively: Citrate <=> Isocitrate (R01324, EC 4.2.1.3). Catalysed by aconitate hydratase: 109837744, 109850513.
Step 3: Isocitrate => 2-Oxoglutarate. Isocitrate + NADP+ <=> Oxalosuccinate + NADPH + H+ (R01899, EC 1.1.1.42). Catalysed by isocitrate dehydrogenase: 109828859, 109837351, 109840741, 109847469. Then: Oxalosuccinate <=> 2-Oxoglutarate + CO2 (R00268, EC 1.1.1.42). Catalysed by isocitrate dehydrogenase: 109828859, 109837351, 109840741, 109847469. Alternatively: Isocitrate + NADP+ <=> 2-Oxoglutarate + CO2 + NADPH + H+ (R00267, EC 1.1.1.42). Catalysed by isocitrate dehydrogenase: 109828859, 109837351, 109840741, 109847469. Alternatively: Isocitrate + NAD+ <=> 2-Oxoglutarate + CO2 + NADH + H+ (R00709, EC 1.1.1.41). Catalysed by isocitrate dehydrogenase (NAD+): 109823973, 109824330, 109830306, 109831304.
Step 4: 2-Oxoglutarate + Enzyme N6-(lipoyl)lysine => [Dihydrolipoyllysine-residue succinyltransferase] S-succinyldihydrolipoyllysine. 2-Oxoglutarate + Thiamin diphosphate <=> 3-Carboxy-1-hydroxypropyl-ThPP + CO2 (R00621, EC 1.2.4.2). Catalysed by 2-oxoglutarate dehydrogenase E1 component: 109830182, 109843241. Then: 3-Carboxy-1-hydroxypropyl-ThPP + Enzyme N6-(lipoyl)lysine <=> [Dihydrolipoyllysine-residue succinyltransferase] S-succinyldihydrolipoyllysine + Thiamin diphosphate (R03316, EC 1.2.4.2). Catalysed by 2-oxoglutarate dehydrogenase E1 component: 109830182, 109843241. Alternatively: 2-Oxoglutarate + Enzyme N6-(lipoyl)lysine <=> [Dihydrolipoyllysine-residue succinyltransferase] S-succinyldihydrolipoyllysine + CO2 (R01700, EC 1.2.4.2). Catalysed by 2-oxoglutarate dehydrogenase E1 component: 109830182, 109843241.
Step 5: [Dihydrolipoyllysine-residue succinyltransferase] S-succinyldihydrolipoyllysine => Succinyl-CoA + Enzyme N6-(dihydrolipoyl)lysine. Succinyl-CoA + Enzyme N6-(dihydrolipoyl)lysine <=> CoA + [Dihydrolipoyllysine-residue succinyltransferase] S-succinyldihydrolipoyllysine (R02570, EC 2.3.1.61). Catalysed by 2-oxoglutarate dehydrogenase E2 component (dihydrolipoamide succinyltransferase): 109825699, 109830642, 109837346.
Step 6: Enzyme N6-(dihydrolipoyl)lysine => Enzyme N6-(lipoyl)lysine. Enzyme N6-(dihydrolipoyl)lysine + NAD+ <=> Enzyme N6-(lipoyl)lysine + NADH + H+ (R07618, EC 1.8.1.4). Catalysed by dihydrolipoyl dehydrogenase: 109822343, 109831458, 109848592.
Step 7: Succinyl-CoA <=> Succinate. GTP + Succinate + CoA <=> GDP + Orthophosphate + Succinyl-CoA (R00432, EC 6.2.1.4). Catalysed by succinyl-CoA synthetase alpha subunit: 109840323, 109850314; succinyl-CoA synthetase beta subunit: 109836367. Alternatively: ITP + Succinate + CoA <=> IDP + Orthophosphate + Succinyl-CoA (R00727, EC 6.2.1.4). Catalysed by succinyl-CoA synthetase alpha subunit: 109840323, 109850314; succinyl-CoA synthetase beta subunit: 109836367.
Step 8: Succinate <=> Fumarate. Quinone + Succinate <=> Hydroquinone + Fumarate (R02164, EC 1.3.5.1). Catalysed by succinate dehydrogenase (ubiquinone) flavoprotein subunit: 109834329, 109847779; succinate dehydrogenase (ubiquinone) iron-sulfur subunit: 109824390; succinate dehydrogenase (ubiquinone) cytochrome b560 subunit: 109833748, 109848841; succinate dehydrogenase (ubiquinone) subunit 4: 109847282.
Step 9: Fumarate <=> (S)-Malate. (S)-Malate <=> Fumarate + H2O (R01082, EC 4.2.1.2). Catalysed by fumarate hydratase, class II: 109846592.
Step 10: (S)-Malate <=> Oxaloacetate. (S)-Malate + NAD+ <=> Oxaloacetate + NADH + H+ (R00342, EC 1.1.1.37). Catalysed by malate dehydrogenase: 109827575, 109839501, 109851592; malate dehydrogenase: 109819463, 109832557, 109833145, 109834303, 109840036, 109843951, 109847773.

Reaction sequence 6:
Step 1: Phosphoenolpyruvate => Oxaloacetate. Orthophosphate + Oxaloacetate <=> H2O + Phosphoenolpyruvate + CO2 (R00345, EC 4.1.1.31). Catalysed by phosphoenolpyruvate carboxylase: 109839875, 109845743, 109848266.
Step 2: Oxaloacetate <=> L-Aspartate. L-Aspartate + 2-Oxoglutarate <=> Oxaloacetate + L-Glutamate (R00355, EC 2.6.1.1). Catalysed by aspartate aminotransferase, cytoplasmic: 109839903, 109848335; aspartate aminotransferase, mitochondrial: 109823837.
Step 3: L-Aspartate <=> Oxaloacetate. Reaction R00355 (109839903, 109848335, 109823837), as in step 2 of reaction sequence 6.
Step 4: Oxaloacetate <=> (S)-Malate. Reaction R00342 (109827575, 109839501, 109851592, 109819463, 109832557, 109833145, 109834303, 109840036, 109843951, 109847773), as in step 10 of reaction sequence 5.
Step 5: (S)-Malate <=> Pyruvate. (S)-Malate + NAD+ <=> Pyruvate + CO2 + NADH + H+ (R00214, EC 1.1.1.39). Catalysed by malate dehydrogenase (decarboxylating): 109825172, 109836847.
Step 6: Pyruvate <=> L-Alanine. L-Alanine + 2-Oxoglutarate <=> Pyruvate + L-Glutamate (R00258, EC 2.6.1.2). Catalysed by alanine transaminase: 109828136, 109833002, 109833660, 109844722; glutamate--glyoxylate aminotransferase: 109833434.
Step 7: L-Alanine <=> Pyruvate. Reaction R00258 (109828136, 109833002, 109833660, 109844722, 109833434), as in step 6 of reaction sequence 6.
Step 8: Pyruvate => Phosphoenolpyruvate. ATP + Pyruvate + Orthophosphate <=> AMP + Phosphoenolpyruvate + Diphosphate (R00206, EC 2.7.9.1). Catalysed by pyruvate, orthophosphate dikinase: 109848916.

Reaction sequence 7:
Step 1: Acetyl-CoA + Oxaloacetate <=> Citrate. Reaction R00351 (109820210, 109827078, 109829885), as in step 1 of reaction sequence 5.
Step 2: Citrate => cis-Aconitate. Reaction R01325 (109837744, 109850513), as in step 2 of reaction sequence 5.
Step 3: cis-Aconitate => Isocitrate. Reaction R01900 (109837744, 109850513), as in step 2 of reaction sequence 5.
Step 4: Isocitrate => Glyoxylate. Isocitrate <=> Succinate + Glyoxylate (R00479, EC 4.1.3.1). Catalysed by isocitrate/methylisocitrate lyase: 109833328.
Step 5: Acetyl-CoA + Glyoxylate <=> (S)-Malate. (S)-Malate + CoA <=> Acetyl-CoA + H2O + Glyoxylate (R00472, EC 2.3.3.9). Catalysed by malate synthase: 109824486.
Step 6: (S)-Malate <=> Oxaloacetate. Reaction R00342 (109827575, 109839501, 109851592, 109819463, 109832557, 109833145, 109834303, 109840036, 109843951, 109847773), as in step 10 of reaction sequence 5.

Reaction sequence 8:
Step 1: Phosphoenolpyruvate => Oxaloacetate. Reaction R00345 (109839875, 109845743, 109848266), as in step 1 of reaction sequence 6.
Step 2: Oxaloacetate <=> (S)-Malate. (S)-Malate + NADP+ <=> Oxaloacetate + NADPH + H+ (R00343, EC 1.1.1.82). Catalysed by malate dehydrogenase (NADP+): 109850210.
Step 3: (S)-Malate <=> Pyruvate + CO2. (S)-Malate + NADP+ <=> Pyruvate + CO2 + NADPH + H+ (R00216, EC 1.1.1.40). Catalysed by malate dehydrogenase (oxaloacetate-decarboxylating)(NADP+): 109827234, 109840594, 109844555, 109846963.
Step 4: Pyruvate => Phosphoenolpyruvate. Reaction R00206 (109848916), as in step 8 of reaction sequence 6.

Reaction sequence 9:
Step 1: Glycine + Lipoylprotein <=> [Protein]-S8-aminomethyldihydrolipoyllysine + CO2 (R03425, EC 1.4.4.2). Catalysed by glycine cleavage system P protein (glycine dehydrogenase): 109822299.
Step 2: [Protein]-S8-aminomethyldihydrolipoyllysine + Tetrahydrofolate <=> Dihydrolipoylprotein + 5,10-Methylenetetrahydrofolate + Ammonia (R04125, EC 2.1.2.10). Catalysed by glycine cleavage system T protein (aminomethyltransferase): 109844894.
Step 3: Dihydrolipoylprotein => Lipoylprotein. Dihydrolipoylprotein + NAD+ <=> Lipoylprotein + NADH + H+ (R03815, EC 1.8.1.4). Catalysed by dihydrolipoyl dehydrogenase: 109822343, 109831458, 109848592.
Step 4: From the substrate of step 2: Glycine + Tetrahydrofolate => Ammonia + 5,10-Methylenetetrahydrofolate. Reaction R01221 (109822299, 109822343, 109831458, 109848592, 109844894, 109822323, 109845495), as in step 10 of reaction sequence 2.

Reaction sequence 10:
Step 1: 3-Phospho-D-glycerate => 3-Phosphonooxypyruvate. 3-Phospho-D-glycerate + NAD+ <=> 3-Phosphonooxypyruvate + NADH + H+ (R01513, EC 1.1.1.95). Catalysed by D-3-phosphoglycerate dehydrogenase / 2-oxoglutarate reductase: 109841111, 109842614.
Step 2: 3-Phosphonooxypyruvate => O-Phospho-L-serine. O-Phospho-L-serine + 2-Oxoglutarate <=> 3-Phosphonooxypyruvate + L-Glutamate (R04173, EC 2.6.1.52). Catalysed by phosphoserine aminotransferase: 109843911.
Step 3: O-Phospho-L-serine => L-Serine. O-Phospho-L-serine + H2O <=> L-Serine + Orthophosphate (R00582, EC 3.1.3.3). Catalysed by phosphoserine phosphatase: 109825558, 109834086.

Reaction sequence 11:
Step 1: L-Serine => O-Acetyl-L-serine. L-Serine + Acetyl-CoA <=> O-Acetyl-L-serine + CoA (R00586, EC 2.3.1.30). Catalysed by serine O-acetyltransferase: 109825924, 109847118, 109848398.
Step 2: O-Acetyl-L-serine + Hydrogen sulfide => L-Cysteine. O-Acetyl-L-serine + Hydrogen sulfide <=> L-Cysteine + Acetate (R00897, EC 2.5.1.47). Catalysed by cysteine synthase: 109820097, 109821328, 109830211, 109835787, 109836265, 109844333, 109844954, 109846428; L-3-cyanoalanine synthase/ cysteine synthase: 109837549.

Reaction sequence 12 (genes listed for only part of it):
Step 1: Propanoyl-CoA => Propenoyl-CoA. Propanoyl-CoA + Oxygen <=> Propenoyl-CoA + Hydrogen peroxide (R12356, EC 1.3.3.6). Catalysed by acyl-CoA oxidase: 109822962, 109825012, 109829250, 109837847, 109841534, 109843283, 109843284, 109848426.
Step 2: Propenoyl-CoA => 3-Hydroxypropionyl-CoA. Reaction R03045.
Step 3: 3-Hydroxypropionyl-CoA => 3-Hydroxypropanoate. 3-Hydroxypropanoate + CoA <=> 3-Hydroxypropionyl-CoA + H2O (R03158, EC 3.1.2.4). Catalysed by 3-hydroxyisobutyryl-CoA hydrolase: 109820159, 109825221, 109825354, 109825536, 109837452, 109839655, 109840796.
Step 4: 3-Hydroxypropanoate => 3-Oxopropanoate. 3-Hydroxypropanoate + NAD+ <=> 3-Oxopropanoate + NADH + H+ (R01608, EC 1.1.1.59). Catalysed by 3-hydroxyisobutyrate/3-hydroxypropionate dehydrogenase: 109822246.
Step 5: 3-Oxopropanoate => Acetyl-CoA. 3-Oxopropanoate + CoA + NAD+ <=> Acetyl-CoA + CO2 + NADH + H+ (R00705, EC 1.2.1.18, 1.2.1.27). Catalysed by malonate-semialdehyde dehydrogenase (acetylating) / methylmalonate-semialdehyde dehydrogenase: 109833831, 109833833. Alternatively: 3-Oxopropanoate + CoA + NADP+ <=> Acetyl-CoA + CO2 + NADPH + H+ (R00706, EC 1.2.1.18). Catalysed by malonate-semialdehyde dehydrogenase (acetylating) / methylmalonate-semialdehyde dehydrogenase: 109833831, 109833833.

Further reactions:
  Acetyl-CoA => Malonyl-CoA. ATP + Acetyl-CoA + HCO3- <=> ADP + Orthophosphate + Malonyl-CoA (R00742, EC 6.4.1.2). Catalysed by acetyl-CoA carboxylase, biotin carboxylase subunit: 109820668, 109844771; acetyl-CoA carboxylase carboxyl transferase subunit alpha: 109846884, 109851035; acetyl-CoA carboxylase carboxyl transferase subunit beta: 109823134, accD (33018185); acetyl-CoA carboxylase biotin carboxyl carrier protein: 109821223, 109849819.
  Succinate semialdehyde <=> 4-Hydroxybutanoic acid. 4-Hydroxybutanoic acid + NADP+ <=> Succinate semialdehyde + H+ + NADPH (R09281, EC 1.1.1.-). Catalysed by glyoxylate/succinic semialdehyde reductase: 109822457, 109827271.
  Acetoacetyl-CoA <=> Acetyl-CoA. 2 Acetyl-CoA <=> CoA + Acetoacetyl-CoA (R00238, EC 2.3.1.9). Catalysed by acetyl-CoA C-acetyltransferase: 109824143, 109844209.
  Acetate => Acetyl-CoA. ATP + Acetate + CoA <=> AMP + Diphosphate + Acetyl-CoA (R00235, EC 6.2.1.1). Catalysed by acetyl-CoA synthetase: 109824384; acetate/butyrate---CoA ligase: 109848028.
  Formate + Tetrahydrofolate => 10-Formyltetrahydrofolate. Tetrahydrofolate + Formate + ATP <=> ADP + Orthophosphate + 10-Formyltetrahydrofolate (R00943, EC 6.3.4.3). Catalysed by formate--tetrahydrofolate ligase: 109844310.
  10-Formyltetrahydrofolate => 5,10-Methenyltetrahydrofolate. 5,10-Methenyltetrahydrofolate + H2O <=> 10-Formyltetrahydrofolate + H+ (R01655, EC 3.5.4.9). Catalysed by methylenetetrahydrofolate dehydrogenase (NADP+) / methenyltetrahydrofolate cyclohydrolase: 109820501, 109826823, 109827137.
  5,10-Methenyltetrahydrofolate => 5,10-Methylenetetrahydrofolate. 5,10-Methylenetetrahydrofolate + NADP+ <=> 5,10-Methenyltetrahydrofolate + NADPH (R01220, EC 1.5.1.5). Catalysed by methylenetetrahydrofolate dehydrogenase (NADP+) / methenyltetrahydrofolate cyclohydrolase: 109820501, 109826823, 109827137.
  5,10-Methylenetetrahydrofolate => 5-Methyltetrahydrofolate. 5-Methyltetrahydrofolate + NAD+ <=> 5,10-Methylenetetrahydrofolate + NADH + H+ (R07168, EC 1.5.1.54). Catalysed by methylenetetrahydrofolate reductase (NADH): 109819839, 109830688.
  Oxaloacetate => Phosphoenolpyruvate. ATP + Oxaloacetate <=> ADP + Phosphoenolpyruvate + CO2 (R00341, EC 4.1.1.49). Catalysed by phosphoenolpyruvate carboxykinase (ATP): 109836269.
  D-Ribose 5-phosphate <=> 5-Phospho-alpha-D-ribose 1-diphosphate. ATP + D-Ribose 5-phosphate <=> AMP + 5-Phospho-alpha-D-ribose 1-diphosphate (R01049, EC 2.7.6.1). Catalysed by ribose-phosphate pyrophosphokinase: 109820111, 109837464.
  2-Oxoglutarate <=> L-Glutamate. L-Glutamate + NADP+ + H2O <=> 2-Oxoglutarate + Ammonia + NADPH + H+ (R00248, EC 1.4.1.3). Catalysed by glutamate dehydrogenase (NAD(P)+): 109826055, 109832968.
  Pyruvate => Acetyl-CoA. Pyruvate + CoA + NAD+ <=> Acetyl-CoA + CO2 + NADH + H+ (R00209, EC 1.2.1.104). Catalysed by pyruvate dehydrogenase E1 component subunit alpha: 109823401, 109831496, 109837109; pyruvate dehydrogenase E1 component subunit beta: 109824238, 109825667, 109830643, 109851472; dihydrolipoyl dehydrogenase: 109822343, 109831458, 109848592; pyruvate dehydrogenase E2 component (dihydrolipoyllysine-residue acetyltransferase): 109822233, 109823942, 109825621, 109837612, 109851353, 109851354.
  Butanoyl-CoA => Crotonoyl-CoA. Butanoyl-CoA + FAD <=> FADH2 + Crotonoyl-CoA (R01175, EC 1.3.3.6). Catalysed by acyl-CoA oxidase: 109822962, 109825012, 109829250, 109837847, 109841534, 109843283, 109843284, 109848426.
  (S)-3-Hydroxybutanoyl-CoA <=> Acetoacetyl-CoA. (S)-3-Hydroxybutanoyl-CoA + NADP+ <=> Acetoacetyl-CoA + NADPH + H+ (R01976, EC 1.1.1.157). Catalysed by 3-hydroxybutyryl-CoA dehydrogenase: 109833472.
  D-Glyceraldehyde 3-phosphate => 3-Phospho-D-glycerate. D-Glyceraldehyde 3-phosphate + NADP+ + H2O <=> 3-Phospho-D-glycerate + NADPH + H+ (R01058, EC 1.2.1.9). Catalysed by glyceraldehyde-3-phosphate dehydrogenase (NADP+): 109851456.
  2-Oxoglutarate => Succinyl-CoA. 2-Oxoglutarate + CoA + NAD+ <=> Succinyl-CoA + CO2 + NADH + H+ (R08549, EC 1.2.1.105). Catalysed by 2-oxoglutarate dehydrogenase E1 component: 109830182, 109843241; dihydrolipoyl dehydrogenase: 109822343, 109831458, 109848592; 2-oxoglutarate dehydrogenase E2 component (dihydrolipoamide succinyltransferase): 109825699, 109830642, 109837346.
  alpha-D-Glucose 6-phosphate <=> beta-D-Fructose 6-phosphate (R02740, EC 5.3.1.9). Catalysed by glucose-6-phosphate isomerase: 109832829, 109833119.
  L-Serine => Ammonia + Pyruvate. L-Serine <=> Pyruvate + Ammonia (R00220, EC 4.3.1.19). Catalysed by threonine dehydratase: 109833826, 109834972, 109847893.
  Formate => CO2. Formate + NAD+ <=> H+ + CO2 + NADH (R00519, EC 1.17.1.9). Catalysed by formate dehydrogenase: 109828997.
  D-Gluconic acid => 6-Phospho-D-gluconate. ATP + D-Gluconic acid <=> ADP + 6-Phospho-D-gluconate (R01737, EC 2.7.1.12). Catalysed by gluconokinase: 109819907.
  Formaldehyde => Formate. S-Formylglutathione + H2O <=> Formate + Glutathione (R00527, EC 3.1.2.12). Catalysed by S-formylglutathione hydrolase: 109843716, 109848933.
  Formaldehyde => Formate. S-(Hydroxymethyl)glutathione + NAD+ <=> S-Formylglutathione + NADH + H+ (R06983, EC 1.1.1.284). Catalysed by S-(hydroxymethyl)glutathione dehydrogenase / alcohol dehydrogenase: 109833970, 109848448.
  Formamide => Formate + Ammonia. Formamide + H2O <=> Formate + Ammonia (R00524, EC 3.5.1.49). Catalysed by formamidase: 109834183.

The pathway described above: Carbon metabolism - Asparagus officinalis (garden asparagus)
KEGG pathway aof01200
Class: Pathway map

Carbon metabolism is the most basic aspect of life. This map presents an overall view of central carbon metabolism, where the number of carbons is shown for each compound denoted by a circle, excluding a cofactor (CoA, CoM, THF, or THMPT) that is replaced by an asterisk. The map contains carbon utilization pathways of glycolysis (map00010), pentose phosphate pathway (map00030), and citrate cycle (map00020), and six known carbon fixation pathways (map00710 and map00720) as well as some pathways of methane metabolism (map00680). The six carbon fixation pathways are: (1) reductive pentose phosphate cycle (Calvin cycle) in plants and cyanobacteria that perform oxygenic photosynthesis, (2) reductive citrate cycle in photosynthetic green sulfur bacteria and some chemolithoautotrophs, (3) 3-hydroxypropionate bi-cycle in photosynthetic green nonsulfur bacteria, two variants of 4-hydroxybutyrate pathways in Crenarchaeota called (4) hydroxypropionate-hydroxybutyrate cycle and (5) dicarboxylate-hydroxybutyrate cycle, and (6) reductive acetyl-CoA pathway in methanogenic bacteria.

Modules complete in this genome:
  Serine biosynthesis, glycerate-3P => serine (M00020)
  Cysteine biosynthesis, serine => cysteine (M00021)
  Citrate cycle, first carbon oxidation, oxaloacetate => 2-oxoglutarate (M00010)
  Citrate cycle, second carbon oxidation, 2-oxoglutarate => oxaloacetate (M00011)
  Glyoxylate cycle (M00012)
  Glycolysis, core module involving three-carbon compounds (M00002)
  Pentose phosphate pathway (Pentose phosphate cycle) (M00004)
  PRPP biosynthesis, ribose-5P => PRPP (M00005)
  Pentose phosphate pathway, oxidative phase, glucose-6P => ribulose-5P (M00006)
  Glycolysis (Embden-Meyerhof pathway), glucose => pyruvate (M00001)
  Pentose phosphate pathway, non-oxidative phase, fructose-6P => ribose-5P (M00007)
  Citrate cycle (TCA cycle, Krebs cycle) (M00009)
  C4-dicarboxylic acid cycle, phosphoenolpyruvate carboxykinase type (M00170)
  C4-dicarboxylic acid cycle, NAD - malic enzyme type (M00171)
  C4-dicarboxylic acid cycle, NADP - malic enzyme type (M00172)
  Glycine cleavage system (M00621)
  Photorespiration (M00532)
  CAM (Crassulacean acid metabolism), dark (M00168)
  Pyruvate oxidation, pyruvate => acetyl-CoA (M00307)
  Reductive pentose phosphate cycle (Calvin cycle) (M00165)
  CAM (Crassulacean acid metabolism), light (M00169)
